Path2Models BMID000000141153: Biosynthesis of siderophore group nonribosomal peptides
Organism: Chlorobium limicola (strain DSM 245 / NBRC 103803)
1 reaction and 2 genes.
The model assigns no subsystems; reactions are grouped by the KEGG pathway of their KEGG reaction, so a group may be only a fragment of its pathway. Arrows are two-way because the pipeline did not curate directions.

reaction | equation | compartment | EC | gene rule | PMID
MNXR3070_i: chorismate hydroxymutase | chorismate(2-) <=> isochorismate(2-) | intracellular | 5.4.4.2, 5.4.99.6 | Clim_2047 or MetaCyc_GHUH_2096_MONOMER | -

Genes: Clim_2047, MetaCyc_GHUH_2096_MONOMER